Path2Models BMID000000140795: Citrate cycle (TCA cycle)
Organism: Pseudomonas mendocina (strain ymp)
26 reactions and 45 genes.
The model assigns no subsystems; reactions are grouped by the KEGG pathway of their KEGG reaction, so a group may be only a fragment of its pathway. Arrows are two-way because the pipeline did not curate directions.

1. oxalosuccinate carboxy-lyase (2-oxoglutarate-forming), EC 1.1.1.41, 1.1.1.42, 4.1.1.-
   H(+) + oxalatosuccinate(3-) <=> CO(2) + 2-oxoglutarate  (intracellular)
   Genes: Pmen_2396 or Pmen_2397 or MetaCyc_GHR6_2440_MONOMER or MetaCyc_GHR6_2441_MONOMER
   KEGG R00268

2. R00621, EC 1.2.4.2
   2 H(+) + 2-oxoglutarate + Thiamine diphosphate <=> CO(2) + 3-Carboxy-1-hydroxypropyl-ThPP  (intracellular)
   Genes: Pmen_2503 or Pmen_1104 or Pmen_2501 or Pmen_2502
   KEGG R00621

3. R03316, EC 1.2.4.2
   [Dihydrolipoyllysine-residue succinyltransferase] S-succinyldihydrolipoyllysine + Thiamine diphosphate <=> 3-Carboxy-1-hydroxypropyl-ThPP + Enzyme N6-(lipoyl)lysine  (intracellular)
   Genes: Pmen_2503 or Pmen_1104 or Pmen_2501 or Pmen_2502
   KEGG R03316

4. R03270, EC 1.2.4.1
   H(+) + [Dihydrolipoyllysine-residue acetyltransferase] S-acetyldihydrolipoyllysine + Thiamine diphosphate <=> 2-Hydroxyethyl-ThPP + Enzyme N6-(lipoyl)lysine  (intracellular)
   Genes: Pmen_0576 or Pmen_3246 or Pmen_3247 or Pmen_0575 or Pmen_1104 or Pmen_2501 or Pmen_3245
   KEGG R03270

5. pyruvate:thiamin diphosphate acetaldehydetransferase (decarboxylating), EC 1.2.4.1, 2.2.1.6, 4.1.1.1
   H(+) + H(+) + pyruvate + Thiamine diphosphate <=> CO(2) + 2-Hydroxyethyl-ThPP  (intracellular)
   Genes: Pmen_0576 or Pmen_3246 or Pmen_3247 or Pmen_1006 or Pmen_1007 or Pmen_1795 or Pmen_0575 or Pmen_1104 or Pmen_2501 or Pmen_3245 or MetaCyc_GHR6_576_MONOMER or MetaCyc_GHR6_3307_MONOMER
   KEGG R00014

6. ATP:oxaloacetate carboxy-lyase (transphosphorylating;phosphoenolpyruvate-forming), EC 4.1.1.49
   CO(2) + ADP + phosphoenolpyruvate <=> ATP + oxaloacetate  (intracellular)
   Genes: Pmen_0368 or Pmen_3360 or MetaCyc_GHR6_368_MONOMER
   KEGG R00341

7. acetyl-CoA:oxaloacetate C-acetyltransferase (thioester-hydrolysing), EC 2.3.3.1, 2.3.3.3, 4.1.3.7
   H2O + acetyl-CoA(4-) + oxaloacetate <=> H(+) + CoA + citrate  (intracellular)
   Genes: Pmen_2508 or MetaCyc_GHR6_2552_MONOMER
   KEGG R00351

8. citrate hydro-lyase (cis-aconitate-forming), EC 4.2.1.3, 4.2.1.4
   H2O + cis-aconitate(3-) <=> citrate  (intracellular)
   Genes: Pmen_1903 or Pmen_2082 or Pmen_2578 or MetaCyc_GHR6_1928_MONOMER or MetaCyc_GHR6_2121_MONOMER or MetaCyc_GHR6_2622_MONOMER
   KEGG R01325

9. acetyl-CoA:oxaloacetate C-acetyltransferase [(pro-S)-carboxymethyl-forming, ADP-phosphorylating], EC 2.3.3.8, 4.1.3.6
   CoA + citrate + ATP <=> acetyl-CoA(4-) + oxaloacetate + ADP + phosphate  (intracellular)
   Genes: Pmen_2508
   KEGG R00352

10. acetyl-CoA:enzyme N6-(dihydrolipoyl)lysine S-acetyltransferase, EC 2.3.1.12
   dihydrolipoylprotein + acetyl-CoA(4-) <=> CoA + [Dihydrolipoyllysine-residue acetyltransferase] S-acetyldihydrolipoyllysine  (intracellular)
   Genes: Pmen_0575 or Pmen_3245 or Pmen_0576 or Pmen_1104 or Pmen_2501 or Pmen_3246 or Pmen_3247
   KEGG R02569

11. pyruvate:ferredoxin 2-oxidoreductase (CoA-acetylating), EC 1.2.7.-, 1.2.7.1
   H(+) + CO(2) + reduced ferredoxin + acetyl-CoA(4-) <=> CoA + oxidized ferredoxin + pyruvate  (intracellular)
   Genes: Pmen_0575 or Pmen_0576 or Pmen_1104 or Pmen_2501 or Pmen_3245 or Pmen_3246 or Pmen_3247
   KEGG R01196

12. 2-oxoglutarate:ferredoxin oxidoreductase (decarboxylating), EC 1.2.7.3
   2 H(+) + CO(2) + 2 reduced ferredoxin + succinyl-CoA(5-) <=> CoA + 2 oxidized ferredoxin + 2-oxoglutarate  (intracellular)
   Genes: Pmen_1104 or Pmen_2501 or Pmen_2502 or Pmen_2503
   KEGG R01197

13. Isocitrate:NAD+ oxidoreductase (decarboxylating), EC 1.1.1.286, 1.1.1.41
   NAD(+) + isocitrate(3-) <=> NADH(2-) + CO(2) + 2-oxoglutarate  (intracellular)
   Genes: Pmen_2396 or Pmen_2397
   KEGG R00709

14. GTP:oxaloacetate carboxy-lyase (adding GTP;phosphoenolpyruvate-forming), EC 4.1.1.32
   H(+) + oxaloacetate + GTP <=> CO(2) + GDP(2-) + phosphoenolpyruvate  (intracellular)
   Genes: Pmen_0368 or Pmen_3360
   KEGG R00431

15. ITP:oxaloacetate carboxy-lyase (adding ITP; phosphoenolpyruvate-forming), EC 4.1.1.32, 4.1.1.49
   H(+) + CO(2) + phosphoenolpyruvate + IDP <=> ITP(3-) + oxaloacetate  (intracellular)
   Genes: Pmen_0368 or Pmen_3360
   KEGG R00726

16. Succinate:CoA ligase (IDP-forming), EC 6.2.1.4
   H(+) + phosphate + IDP + succinyl-CoA(5-) <=> CoA + succinate(2-) + ITP(3-)  (intracellular)
   Genes: Pmen_2499 or Pmen_2500
   KEGG R00727

17. Succinate:CoA ligase (ADP-forming), EC 6.2.1.4, 6.2.1.5
   ADP + phosphate + succinyl-CoA(5-) <=> CoA + succinate(2-) + ATP  (intracellular)
   Genes: Pmen_2499 or Pmen_2500
   KEGG R00405

18. Succinate:CoA ligase (GDP-forming), EC 6.2.1.4
   H(+) + CoA + succinate(2-) + GTP <=> GDP(2-) + phosphate + succinyl-CoA(5-)  (intracellular)
   Genes: Pmen_2499 or Pmen_2500
   KEGG R00432

19. succinyl-CoA:enzyme N6-(dihydrolipoyl)lysine S-succinyltransferase, EC 2.3.1.61
   dihydrolipoylprotein + succinyl-CoA(5-) <=> CoA + [Dihydrolipoyllysine-residue succinyltransferase] S-succinyldihydrolipoyllysine  (intracellular)
   Genes: Pmen_2502 or Pmen_1104 or Pmen_2501 or Pmen_2503
   KEGG R02570

20. Succinate:ubiquinone oxidoreductase, EC 1.3.5.1
   succinate(2-) + Ubiquinone <=> Ubiquinol + fumarate(2-)  (intracellular)
   Genes: Pmen_2504 or Pmen_2505 or Pmen_2506 or Pmen_2507
   KEGG R02164

21. (S)-malate hydro-lyase (fumarate-forming), EC 4.2.1.2
   H2O + fumarate(2-) <=> (S)-malate  (intracellular)
   Genes: Pmen_1689 or Pmen_3265 or MetaCyc_GHR6_1710_MONOMER or MetaCyc_GHR6_3325_MONOMER
   KEGG R01082

22. (S)-malate:NAD+ oxidoreductase, EC 1.1.1.299, 1.1.1.37, 1.1.1.38
   H(+) + NADH(2-) + oxaloacetate <=> NAD(+) + (S)-malate  (intracellular)
   KEGG R00342

23. enzyme N6-(dihydrolipoyl)lysine:NAD+ oxidoreductase, EC 1.8.1.4
   H(+) + NADH(2-) + Enzyme N6-(lipoyl)lysine <=> dihydrolipoylprotein + NAD(+)  (intracellular)
   Genes: Pmen_1104 or Pmen_2501 or Pmen_2502 or Pmen_2503 or Pmen_0575 or Pmen_0576 or Pmen_3245 or Pmen_3246 or Pmen_3247
   KEGG R07618

24. Pyruvate:carbon-dioxide ligase (ADP-forming), EC 6.4.1.1
   pyruvate + ATP + bicarbonate <=> H(+) + oxaloacetate + ADP + phosphate  (intracellular)
   Genes: Pmen_4478 or Pmen_4479 or Pmen_2892 or Pmen_2893 or Pmen_2894 or MetaCyc_GHR6_3905_MONOMER
   KEGG R00344

25. Isocitrate:NADP+ oxidoreductase, EC 1.1.1.42
   H(+) + oxalatosuccinate(3-) + NADPH <=> NADP(+) + isocitrate(3-)  (intracellular)
   Genes: Pmen_2396 or Pmen_2397
   KEGG R01899

26. isocitrate hydro-lyase (cis-aconitate-forming), EC 4.2.1.3
   H2O + cis-aconitate(3-) <=> isocitrate(3-)  (intracellular)
   Genes: Pmen_1903 or Pmen_2082 or Pmen_2578
   KEGG R01900